Iron uptake and metabolism in an organism or community that the file does not name
Subsystem of SRR9219985.asm1 (Gibbons-Lab/2021_microbiome_course_data), a genome-scale metabolic model of an organism or community that the file does not name. It holds 6 reactions and 9 genes.
The model file names no subsystems; reactions are grouped by the subsystem or pathway that their identifiers have in BiGG, VMH, KEGG or MetaCyc, so a group may be only a fragment of its pathway.

- ATP [cytosol] + Fe(III)dicitrate [periplasm] + H2O [cytosol] → ADP [cytosol] + Fe(III)dicitrate [cytosol] + H+ [cytosol] + Phosphate [cytosol]. Iron transport from ferric dicitrate via ABC system  periplasm, encoded by k141_268_17 or (k141_175_12 and k141_175_13).
- 2 Fe(III)dicitrate + Reduced FMN → 4 Citrate + 2 Fe2+ + FMN C17H19N4O9P + 2 H+ in the cytosol. Ferric dicitrate reductase  fmn, encoded by k141_109_56.
- Ferrypyoverdine P putida KT2440 specific [extracellular space] + H+ [periplasm] → Ferrypyoverdine P putida KT2440 specific [periplasm] + H+ [cytosol]. Ferrypioverdine  Pputida specific  Ton dependent transport, encoded by k141_276_58 and k141_39_60 and k141_39_61.
- 2 Ferrypyoverdine P putida KT2440 specific + Reduced pyrroloquinoline-quinone ⇌ 2 Fe2+ + 2 H+ + Pyrroloquinoline-quinone + 2 Pyoverdine P putida specific in the periplasm. Ferrypyoverdine  dissociation reduction  Pputida specific, no gene assigned.
- ATP [cytosol] + H2O [cytosol] + Pyoverdine P putida specific [periplasm] → ADP [cytosol] + H+ [cytosol] + Phosphate [cytosol] + Pyoverdine P putida specific [extracellular space]. Pyoverdine export system, encoded by k141_12_42 and k141_65_29.
- Iron (Fe3+) + Pyoverdine P putida specific ⇌ Ferrypyoverdine P putida KT2440 specific in the extracellular space. Ferripyoverdine complex formation  P putida KT2440 specific, spontaneous (no gene).